Salmonella_enterica_subsp._enterica_serovar_Typhimurium_str._LT2_SEED_model (yw595/SEED): Purine metabolism
Organism: Salmonella enterica subsp. enterica serovar Typhimurium str. LT2
84 reactions and 55 genes.
The model file names no subsystems; reactions are grouped by the subsystem or pathway that their identifiers have in BiGG, VMH, KEGG or MetaCyc, so a group may be only a fragment of its pathway.

1. ADPribose ribophosphohydrolase (rxn00775), EC 3.6.1.13
   H2O + ADPribose -> AMP + ribose-5-phosphate  (cytosol)
   Genes: peg.3378

2. AMP phosphoribohydrolase (rxn00131), EC 3.2.2.4
   H2O + AMP <-> ribose-5-phosphate + Adenine  (cytosol)
   Genes: peg.2131

3. Adenosine ribohydrolase (rxn00927), EC 3.2.2.1
   H2O + Adenosine <-> D-Ribose + Adenine  (cytosol)
   Genes: (peg.53) or (peg.697)

4. Inosine ribohydrolase (rxn01299), EC 3.2.2.1
   H2O + Inosine <-> D-Ribose + HYXN  (cytosol)
   Genes: (peg.53) or (peg.697)

5. Guanosine ribohydrolase (rxn01226), EC 3.2.2.1
   H2O + Guanosine <-> D-Ribose + Guanine  (cytosol)
   Genes: (peg.53) or (peg.697)

6. Xanthosine ribohydrolase (rxn01545), EC 3.2.2.1
   H2O + Xanthosine <-> D-Ribose + XAN  (cytosol)
   Genes: (peg.53) or (peg.697)

7. Xanthosine:orthophosphate ribosyltransferase (rxn01649), EC 2.4.2.-, 2.4.2.1
   Phosphate + H+ + Xanthosine <-> XAN + Ribose 1-phosphate  (cytosol)
   Genes: (peg.4812) or (peg.2559)

8. XMP:pyrophosphate phosphoribosyltransferase (rxn01544), EC 2.4.2.8
   PRPP + XAN -> PPi + XMP  (cytosol)
   Genes: (peg.180) or (peg.337)

9. Xanthosine-5'-phosphate:L-glutamine amido-ligase (AMP-forming) (rxn00917), EC 6.3.5.2
   H2O + ATP + L-Glutamine + XMP -> PPi + AMP + L-Glutamate + H+ + GMP  (cytosol)
   Genes: peg.2646

10. NADH:guanosine-5'-phosphate oxidoreductase(deaminating) (rxn00837), EC 1.7.1.7
   NADPH + 2 H+ + GMP -> NADP + NH3 + IMP  (cytosol)
   Genes: peg.150

11. ATP:inosine 5'-phosphotransferase (rxn00835), EC 2.7.1.73
   ATP + Inosine <-> ADP + IMP  (cytosol)
   Genes: peg.525

12. IMP:NAD+ oxidoreductase (rxn00834), EC 1.1.1.205
   H2O + NAD + IMP <-> NADH + H+ + XMP  (cytosol)
   Genes: peg.2647

13. Xanthosine 5'-phosphate phosphohydrolase (rxn01961), EC 3.1.3.5
   H2O + XMP -> Phosphate + H+ + Xanthosine  (cytosol)
   Genes: (peg.528) or (peg.4327) or (peg.35)

14. IMP:L-aspartate ligase (GDP-forming) (rxn00838), EC 6.3.4.4
   GTP + L-Aspartate + IMP -> Phosphate + GDP + 2 H+ + Adenylosuccinate  (cytosol)
   Genes: peg.4590

15. N6-(1,2-Dicarboxyethyl)AMP AMP-lyase (rxn00800), EC 4.3.2.2
   Adenylosuccinate <-> AMP + Fumarate  (cytosol)
   Genes: peg.1303

16. 1-(5'-Phosphoribosyl)-5-amino-4-(N-succinocarboxamide)-imidazole (rxn03136), EC 4.3.2.2
   SAICAR <-> Fumarate + AICAR  (cytosol)
   Genes: peg.1303

17. 10-Formyltetrahydrofolate:5'-phosphoribosyl-5-amino-4- (rxn03137), EC 2.1.2.3
   10-Formyltetrahydrofolate + AICAR <-> Tetrahydrofolate + FAICAR  (cytosol)
   Genes: peg.4390

18. 10-Formyltetrahydrofolate:5'-phosphoribosylglycinamide (rxn03004), EC 2.1.2.2
   10-Formyltetrahydrofolate + GAR <-> H+ + Tetrahydrofolate + N-Formyl-GAR  (cytosol)
   Genes: peg.2639

19. 5'-Phosphoribosylformylglycinamide:L-glutamine amido-ligase (rxn03084), EC 6.3.5.3
   H2O + ATP + L-Glutamine + N-Formyl-GAR -> ADP + Phosphate + L-Glutamate + H+ + 5'-Phosphoribosylformylglycinamidine  (cytosol)
   Genes: peg.2706

20. 2-(Formamido)-N1-(5-phosphoribosyl)acetamidine cyclo-ligase (rxn02937), EC 6.3.3.1
   ATP + 5'-Phosphoribosylformylglycinamidine <-> ADP + Phosphate + H+ + AIR  (cytosol)
   Genes: peg.2638

21. IMP 1,2-hydrolase (decyclizing) (rxn00832), EC 2.1.2.3, 3.5.4.10
   H2O + IMP <-> FAICAR  (cytosol)
   Genes: peg.4390

22. Inosine 5'-monophosphate phosphohydrolase (rxn00831), EC 3.1.3.5
   H2O + IMP -> Phosphate + H+ + Inosine  (cytosol)
   Genes: (peg.528) or (peg.4327) or (peg.35)

23. inosine:orthophosphate ribosyltransferase (rxn01358), EC 2.4.2.15
   Phosphate + H+ + Inosine <-> HYXN + Ribose 1-phosphate  (cytosol)
   Genes: (peg.4812) or (peg.2559)

24. Deoxyinosine:orthophosphate ribosyltransferase (rxn01985), EC 2.4.2.4
   Phosphate + H+ + Deoxyinosine <-> HYXN + deoxyribose-1-phosphate  (cytosol)
   Genes: (peg.4812) or (peg.2559)

25. IMP:pyrophosphate phosphoribosyltransferase (rxn00836), EC 2.4.2.8
   PRPP + HYXN -> PPi + IMP  (cytosol)
   Genes: peg.180

26. Deoxyguanosine:orthophosphate ribosyltransferase (rxn01446), EC 2.4.2.4
   Phosphate + H+ + Deoxyguanosine <-> Guanine + deoxyribose-1-phosphate  (cytosol)
   Genes: (peg.4812) or (peg.2559)

27. GMP:pyrophosphate phosphoribosyltransferase (rxn00915), EC 2.4.2.7
   PRPP + Guanine -> PPi + GMP  (cytosol)
   Genes: (peg.180) or (peg.337)

28. Guanosine 5'-monophosphate phosphohydrolase (rxn00913), EC 3.1.3.5
   H2O + GMP -> Phosphate + H+ + Guanosine  (cytosol)
   Genes: (peg.528) or (peg.4327) or (peg.35)

29. ATP:inosine 5'-phosphotransferase (rxn00914), EC 2.7.1.73
   ATP + Guanosine <-> ADP + GMP  (cytosol)
   Genes: peg.525

30. ATP:(d)GMP phosphotransferase (rxn00239), EC 2.7.4.8
   ATP + GMP <-> ADP + GDP  (cytosol)
   Genes: peg.3957

31. guanosine:orthophosphate ribosyltransferase (rxn01548), EC 2.4.2.15
   Phosphate + H+ + Guanosine <-> Guanine + Ribose 1-phosphate  (cytosol)
   Genes: (peg.4812) or (peg.2559)

32. Adenosine:orthophosphate ribosyltransferase (rxn01138), EC 2.4.2.1
   Phosphate + H+ + Adenosine <-> Adenine + Ribose 1-phosphate  (cytosol)
   Genes: (peg.4812) or (peg.2559)

33. AMP:pyrophosphate phosphoribosyltransferase (rxn00139), EC 2.4.2.8
   PRPP + Adenine -> PPi + AMP  (cytosol)
   Genes: peg.516

34. Deoxyadenosine:orthophosphate ribosyltransferase (rxn01859), EC 2.4.2.4
   Phosphate + H+ + Deoxyadenosine <-> Adenine + deoxyribose-1-phosphate  (cytosol)
   Genes: (peg.4812) or (peg.2559)

35. xanthine:NAD+ oxidoreductase (rxn01522), EC 1.17.1.4
   H2O + NAD + XAN <-> NADH + H+ + Urate  (cytosol)
   Genes: AUTOCOMPLETION

36. Urate:oxygen oxidoreductase (rxn01523), EC 1.7.3.3
   H2O + O2 + Urate <-> H2O2 + 5-Hydroxyisourate  (cytosol)
   Genes: AUTOCOMPLETION

37. 5-Hydroxyisourate amidohydrolase (rxn04453), EC 3.5.2.17
   H2O + 5-Hydroxyisourate -> H+ + 5-Hydroxy-2-oxo-4-ureido-2,5-dihydro-1H-imidazole-5-carboxylate  (cytosol)
   Genes: AUTOCOMPLETION

38. rxn04457
   H+ + 5-Hydroxy-2-oxo-4-ureido-2,5-dihydro-1H-imidazole-5-carboxylate -> CO2 + (R)-Allantoin  (cytosol)
   Genes: none (spontaneous)

39. (S)(+)-Allantoin racemase (rxn02761), EC 5.1.99.3
   Allantoin <-> (R)-Allantoin  (cytosol)
   Genes: AUTOCOMPLETION

40. rxn04456, EC 4.1.1.-
   H+ + 5-Hydroxy-2-oxo-4-ureido-2,5-dihydro-1H-imidazole-5-carboxylate -> CO2 + Allantoin  (cytosol)
   Genes: none (spontaneous)

41. ATP:nucleoside-diphosphate phosphatransferase (rxn00515), EC 2.7.4.6
   ATP + IDP <-> ADP + ITP  (cytosol)
   Genes: peg.2663

42. Inosine 5'-triphosphate pyrophosphohydrolase (rxn00514), EC 3.6.1.8
   H2O + ITP -> PPi + IMP  (cytosol)
   Genes: peg.3124

43. 2',3'-Cyclic GMP 3'-nucleotidohydrolase (rxn03483), EC 3.1.4.16
   H2O + 2',3'-Cyclic GMP -> Gp  (cytosol)
   Genes: peg.4628

44. Ribonucleotide reductase: GTP (rxn05234), EC 1.17.4.2
   GTP + trdrd -> H2O + dGTP + trdox  (cytosol)
   Genes: peg.4682

45. 2'-Deoxyguanosine 5'-triphosphate pyrophosphohydrolase (rxn01351), EC 3.6.1.19
   H2O + dGTP -> PPi + dGMP  (cytosol)
   Genes: peg.3124

46. 2'-Deoxyguanosine 5'-monophosphate phosphohydrolase (rxn01445), EC 3.1.3.5
   H2O + dGMP -> Phosphate + H+ + Deoxyguanosine  (cytosol)
   Genes: (peg.528) or (peg.4327) or (peg.35)

47. ATP:(d)GMP phosphotransferase (rxn01509), EC 2.7.4.8
   ATP + dGMP <-> ADP + dGDP  (cytosol)
   Genes: peg.3957

48. ATP:nucleoside-diphosphate phosphatransferase (rxn01353), EC 2.7.4.6
   ATP + dGDP <-> ADP + dGTP  (cytosol)
   Genes: peg.2663

49. dGTP triphosphohydrolase (rxn01352), EC 3.1.5.1
   H2O + dGTP -> H+ + Deoxyguanosine + Triphosphate  (cytosol)
   Genes: peg.221

50. Ribonucleotide reductase: ATP (rxn05232), EC 1.17.4.2
   ATP + trdrd -> H2O + dATP + trdox  (cytosol)
   Genes: peg.4682

51. ATP:nucleoside-diphosphate phosphatransferase (rxn00839), EC 2.7.4.6
   ATP + dADP <-> ADP + dATP  (cytosol)
   Genes: peg.2663

52. allantoate amidinohydrolase (decarboxylating) (rxn01747), EC 3.5.3.9
   H2O + 2 H+ + Allantoate -> CO2 + NH3 + Ureidoglycine  (cytosol)
   Genes: peg.560

53. Ureidoglycine aminohydrolase (rxn03842), EC 3.5.3.9
   H2O + Ureidoglycine <-> NH3 + Ureidoglycolate  (cytosol)
   Genes: peg.560

54. Ureidoglycolate amidohydrolase (decarboxylating) (rxn00327), EC 3.5.1.116, 3.5.3.19
   H2O + 2 H+ + Ureidoglycolate -> CO2 + 2 NH3 + Glyoxalate  (cytosol)
   Genes: peg.549

55. (S)-Ureidoglycolate:NADP+ oxidoreductase (rxn02103), EC 1.1.1.154
   NADP + Ureidoglycolate <-> NADPH + H+ + Oxalurate  (cytosol)
   Genes: peg.561

56. (S)-Ureidoglycolate:NAD+ oxidoreductase (rxn02102), EC 1.1.1.154
   NAD + Ureidoglycolate <-> NADH + H+ + Oxalurate  (cytosol)
   Genes: peg.561

57. XTP pyrophosphohydrolase (rxn01962), EC 3.6.1.19
   H2O + XTP -> PPi + XMP  (cytosol)
   Genes: peg.3124

58. 5-Phosphoribosylamine:pyrophosphate phosphoribosyltransferase (rxn00790), EC 2.4.2.14
   H2O + L-Glutamine + PRPP -> PPi + L-Glutamate + 5-Phosphoribosylamine  (cytosol)
   Genes: peg.2500

59. 5-Phospho-D-ribosylamine:glycine ligase (ADP-forming) (rxn02895), EC 6.3.4.13
   ATP + Glycine + 5-Phosphoribosylamine -> ADP + Phosphate + H+ + GAR  (cytosol)
   Genes: peg.4389

60. ATP:sulfate adenylyltransferase (rxn00379), EC 2.7.7.4
   ATP + Sulfate + H+ <-> PPi + APS  (cytosol)
   Genes: peg.3088 and peg.3089

61. ATP:adenylylsulfate 3'-phosphotransferase (rxn00361), EC 2.7.1.25
   ATP + APS <-> ADP + 3-phosphoadenylylsulfate  (cytosol)
   Genes: peg.3087

62. ATP:AMP phosphotransferase (rxn00097), EC 2.7.4.3
   ATP + AMP <-> 2 ADP  (cytosol)
   Genes: peg.521

63. 1-(5-Phospho-D-ribosyl)-5-amino-4-imidazolecarboxylate carboxy-lyase (rxn02938), EC 4.1.1.21
   H+ + 5'-Phosphoribosyl-4-carboxy-5-aminoimidazole -> CO2 + AIR  (cytosol)
   Genes: peg.566 and peg.567

64. 2'-Deoxyinosine-5'-triphosphate pyrophosphohydrolase (rxn02518), EC 3.6.1.19
   H2O + dITP -> PPi + dIMP  (cytosol)
   Genes: peg.3124

65. Ribonucleotide reductase: GDP (rxn05233), EC 1.17.4.1
   GDP + trdrd -> H2O + dGDP + trdox  (cytosol)
   Genes: (peg.2410 and peg.2411) or (peg.2964 and peg.2965 and peg.2966)

66. ATP pyrophosphate-lyase (cyclizing) (rxn00065), EC 4.6.1.1
   ATP -> PPi + cAMP  (cytosol)
   Genes: (peg.4156) or (peg.3397)

67. Adenosine 3',5'-phosphate 5'-nucleotidohydrolase (rxn00140), EC 3.1.4.17
   H2O + cAMP -> AMP  (cytosol)
   Genes: AUTOCOMPLETION

68. ATP:GTP 3'-pyrophosphotransferase (rxn00303), EC 2.7.6.5
   ATP + GTP <-> AMP + Guanosine 5'-triphosphate,3'-diphosphate  (cytosol)
   Genes: (peg.3128) or (peg.3959)

69. Guanosine 3'-diphosphate 5'-triphosphate 5'-phosphohydrolase (rxn02449), EC 3.6.1.11
   H2O + Guanosine 5'-triphosphate,3'-diphosphate -> Phosphate + H+ + Guanosine 3',5'-bis(diphosphate)  (cytosol)
   Genes: peg.4135

70. Guanosine-3',5'-bis(diphosphate) 3'-pyrophosphohydrolase (rxn00242), EC 3.1.7.2
   H2O + Guanosine 3',5'-bis(diphosphate) -> PPi + GDP  (cytosol)
   Genes: peg.3959

71. Ribonucleotide reductase: ADP (rxn05231), EC 1.17.4.1
   ADP + trdrd -> H2O + dADP + trdox  (cytosol)
   Genes: (peg.2410 and peg.2411) or (peg.2964 and peg.2965 and peg.2966)

72. ATP:AMP phosphotransferase (rxn01127), EC 2.7.4.3
   ATP + dAMP <-> ADP + dADP  (cytosol)
   Genes: peg.521

73. 2'-Deoxyadenosine 5'-monophosphate phosphohydrolase (rxn01507), EC 3.1.3.5
   H2O + dAMP -> Phosphate + H+ + Deoxyadenosine  (cytosol)
   Genes: (peg.528) or (peg.4327) or (peg.35)

74. Deoxyadenosine aminohydrolase (rxn01858), EC 3.5.4.4
   H2O + H+ + Deoxyadenosine -> NH3 + Deoxyinosine  (cytosol)
   Genes: peg.1546

75. Guanosine 5'-triphosphate pyrophosphohydrolase (rxn00301), EC 3.6.1.8
   H2O + GTP -> PPi + GMP  (cytosol)
   Genes: peg.3124

76. 2',3'-Cyclic AMP 3'-nucleotidohydrolase (rxn02521), EC 3.1.4.16
   H2O + 2',3'-Cyclic AMP -> 3'-AMP  (cytosol)
   Genes: peg.4628

77. 1-(5-Phosphoribosyl)-5-amino-4-carboxyimidazole:L-aspartate ligase (rxn03147), EC 6.3.2.6
   ATP + L-Aspartate + 5'-Phosphoribosyl-4-carboxy-5-aminoimidazole -> ADP + Phosphate + 2 H+ + SAICAR  (cytosol)
   Genes: peg.2625

78. Adenosine 5'-monophosphate phosphohydrolase (rxn00132), EC 3.1.3.5
   H2O + AMP -> Phosphate + H+ + Adenosine  (cytosol)
   Genes: (peg.528) or (peg.4327) or (peg.35)

79. Adenosine aminohydrolase (rxn01137), EC 3.5.4.4
   H2O + H+ + Adenosine -> NH3 + Inosine  (cytosol)
   Genes: peg.1546

80. ATP:nucleoside-diphosphate phosphatransferase (rxn00237), EC 2.7.4.6
   ATP + GDP <-> ADP + GTP  (cytosol)
   Genes: peg.2663

81. ATP:carbamate phosphotransferase (rxn00114), EC 2.7.2.2
   ATP + CO2 + NH3 <-> ADP + H+ + Carbamoylphosphate  (cytosol)
   Genes: (peg.565) or (peg.4700)

82. ATP phosphohydrolase (protein-secreting) (rxn00062), EC 3.6.1.3
   H2O + ATP -> ADP + Phosphate + H+  (cytosol)
   Genes: none (spontaneous)

83. ADP:ATP adenylyltransferase (rxn00096), EC 2.7.7.53
   ATP + ADP <-> Phosphate + H+ + AppppA  (cytosol)
   Genes: AUTOCOMPLETION

84. P1,P4-Bis(5'-nucleosyl)-tetraphosphate nucleotidebisphosphohydrolase (rxn00095), EC 3.6.1.41
   H2O + AppppA -> 2 ADP  (cytosol)
   Genes: peg.91

Genes: peg.2706, peg.53, peg.697, peg.4812, peg.2559, peg.3378, peg.2663, peg.2646, peg.4628, peg.1303, peg.4682, peg.2638, peg.549, peg.560, peg.525, peg.3124, peg.1546, peg.2500, peg.2647, peg.3088, peg.3089, peg.561, peg.150, peg.2131, peg.521, peg.4390, peg.566, peg.567, peg.180, peg.337, peg.516, peg.2410, peg.2411, peg.2964, peg.2965, peg.2966, peg.4590, peg.4156, peg.3397, peg.3128, peg.3959, peg.528, peg.4327, peg.35, peg.3087, peg.2639, peg.221, peg.3957, peg.4389, peg.4135, peg.2625, peg.91, peg.565, peg.4700, AUTOCOMPLETION